SRR22360833_bin.12 (ParkinsonLab/Chicken_microbiome): genome-scale metabolic model of an organism or community that the file does not name
File Gemmiger_A_avium_corn_gapFilled_adapted.xml in the GitHub repository ParkinsonLab/Chicken_microbiome.
SRR22360833_bin.12_corn_absorbed_2fibre_gapFilled-adapt

The model has 935 reactions, 852 metabolites and 184 genes. Metabolites by compartment: cytosol 720, extracellular space 127, periplasm 5.

Subsystems (reactions, genes):
- Reactions with no subsystem: 412, 38
- Exchange and demand reactions: 129, 0
- Dummy subsystem: 32, 2
- melibiose degradation: 30, 1
- heterolactic fermentation: 29, 4
- methylglyoxal degradation III: 26, 2
- pyrimidine ribonucleosides salvage I: 22, 1
- L-valine degradation II: 20, 3
- guanine and guanosine salvage II: 19, 2
- (S)-propane-1,2-diol degradation: 19, 4
- acetylene degradation: 18, 3
- ethanolamine utilization: 18, 3
- ethanol degradation I: 17, 2
- L-tryptophan degradation V (side chain pathway): 17, 2
- pyruvate fermentation to ethanol I: 17, 2
- pyruvate fermentation to ethanol II: 17, 2
- pyruvate fermentation to ethanol III: 17, 2
- ethanol degradation II: 17, 2
- 3-methylbutanol biosynthesis (engineered): 17, 2
- pyruvate fermentation to isobutanol (engineered): 17, 2
- butanol and isobutanol biosynthesis (engineered): 17, 2
- alpha-tomatine degradation: 15, 3
- Bifidobacterium shunt: 14, 4
- BIFIDOSHUNT2: 14, 4
- glycolysis III (from glucose): 13, 2
- glycolysis I (from glucose 6-phosphate): 13, 2
- LNT-DEGRADATION: 13, 4
- PEPTIDOGLYCANSYN-PWY2: 10, 8
- adenine and adenosine salvage III: 9, 2
- glycolysis II (from fructose 6-phosphate): 9, 1
- Entner-Doudoroff pathway III (semi-phosphorylative): 8, 1
- L-glutamate degradation II: 8, 2
- TCA cycle VIII (Chlamydia): 8, 2
- starch biosynthesis: 8, 3
- iso-bile acids biosynthesis I: 8, 2
- bile acids 3-O-epimerization: 8, 2
- BAI-PWY: 8, 3
- methylerythritol phosphate pathway I: 8, 4
- methylerythritol phosphate pathway II: 8, 5
- adenine salvage: 7, 1
- guanine and guanosine salvage: 7, 1
- gluconeogenesis I: 7, 3
- sucrose degradation II (sucrose synthase): 7, 3
- L-aspartate degradation I: 7, 1
- L-aspartate biosynthesis: 7, 1
- sulfolactate degradation III: 7, 1
- (R)-cysteate degradation: 7, 1
- UDP-N-acetyl-D-glucosamine biosynthesis I: 7, 3
- glycogen degradation I: 7, 4
- UDP-N-acetylmuramoyl-pentapeptide biosynthesis II (lysine-containing): 6, 6
- UDP-N-acetylmuramoyl-pentapeptide biosynthesis I (meso-diaminopimelate containing): 6, 6
- L-cysteine biosynthesis I: 6, 2
- peptidoglycan recycling I: 6, 6
- sucrose degradation IV (sucrose phosphorylase): 6, 2
- sucrose degradation III (sucrose invertase): 6, 2
- glycogen degradation II: 6, 3
- lactose degradation III: 6, 1
- pyrimidine deoxyribonucleosides degradation: 6, 1
- inulin degradation: 6, 1
- cob(II)yrinate a,c-diamide biosynthesis II (late cobalt incorporation): 6, 3
- bile acid 7alpha-dehydroxylation: 6, 2
- bile acid 7beta-dehydroxylation: 6, 2
- L-isoleucine biosynthesis I (from threonine): 5, 2
- chitin derivatives degradation: 5, 4
- 1,3-propanediol biosynthesis (engineered): 5, 1
- D-galactose degradation I (Leloir pathway): 5, 3
- purine ribonucleosides degradation: 5, 2
- pyrimidine ribonucleosides degradation: 5, 1
- cob(II)yrinate a,c-diamide biosynthesis I (early cobalt insertion): 5, 3
- tRNA charging: 5, 5
- peptidoglycan maturation (meso-diaminopimelate containing): 5, 1
- adenine and adenosine salvage II: 4, 2
- L-threonine degradation I: 4, 3
- L-aspartate degradation II (aerobic): 4, 2
- L-aspartate degradation III (anaerobic): 4, 2
- L-arginine biosynthesis II (acetyl cycle): 4, 3
- L-arginine biosynthesis III (via N-acetyl-L-citrulline): 4, 3
- UTP and CTP de novo biosynthesis: 4, 2
- UDP-N-acetylmuramoyl-pentapeptide biosynthesis III (meso-diaminopimelate containing): 4, 4
- pyruvate fermentation to butanol I: 4, 2
- ethylene glycol biosynthesis (engineered): 4, 2
- erythritol biosynthesis I: 4, 2
- N-acetylglucosamine degradation I: 4, 3
- GDP-mannose biosynthesis: 4, 1
- 1,5-anhydrofructose degradation: 4, 1
- sucrose biosynthesis III: 4, 1
- formaldehyde oxidation I: 4, 1
- folate polyglutamylation: 4, 2
- UMP biosynthesis I: 4, 3
- UMP biosynthesis II: 4, 3
- UMP biosynthesis III: 4, 3
- glycogen biosynthesis I (from ADP-D-Glucose): 4, 2
- glycogen biosynthesis III (from alpha-maltose 1-phosphate): 4, 2
- L-histidine biosynthesis: 4, 4
- CMP-3-deoxy-D-manno-octulosonate biosynthesis: 4, 3
- D-galactarate degradation I: 4, 3
- CMP-N-acetylneuraminate biosynthesis II (bacteria): 4, 1
- ISOBILE-BIOSYN: 4, 2
- ammonia assimilation cycle III: 3, 1
- L-glutamine biosynthesis I: 3, 1
- ammonia assimilation cycle II: 3, 1
- L-ornithine biosynthesis I: 3, 3
- UDP-alpha-D-glucose biosynthesis I: 3, 2
- L-phenylalanine degradation II (anaerobic): 3, 1
- L-phenylalanine biosynthesis I: 3, 1
- L-phenylalanine degradation VI (Stickland reaction): 3, 1
- CMP-legionaminate biosynthesis I: 3, 2
- 2'-deoxy-alpha-D-ribose 1-phosphate degradation: 3, 1
- adenosine ribonucleotides de novo biosynthesis: 3, 2
- L-alanine biosynthesis I: 3, 1
- L-isoleucine degradation I: 3, 1
- L-leucine degradation I: 3, 1
- L-leucine biosynthesis: 3, 1
- L-isoleucine biosynthesis II: 3, 1
- L-isoleucine biosynthesis III: 3, 1
- L-isoleucine biosynthesis IV: 3, 1
- L-isoleucine biosynthesis V: 3, 1
- L-leucine degradation IV (Stickland reaction): 3, 1
- anteiso-branched-chain fatty acid biosynthesis: 3, 1
- odd iso-branched-chain fatty acid biosynthesis: 3, 1
- even iso-branched-chain fatty acid biosynthesis: 3, 1
- L-valine degradation III (oxidative Stickland reaction): 3, 1
- PWY-8184: 3, 1
- L-leucine degradation V (oxidative Stickland reaction): 3, 1
- L-valine degradation I: 3, 1
- L-valine biosynthesis: 3, 1
- CMP-8-amino-3,8-dideoxy-D-manno-octulosonate biosynthesis: 3, 2
- D-glucarate degradation I: 3, 2
- glycolate and glyoxylate degradation I: 3, 2
- THRBIOSYN-GS: 3, 2
- pyrimidine ribonucleosides salvage II: 3, 0
- pyrimidine deoxyribonucleosides salvage: 3, 0
- N-acetyl-D-galactosamine degradation: 3, 2
- D-galactosamine and N-acetyl-D-galactosamine degradation: 3, 2
- L-lysine biosynthesis I: 3, 3
- L-lysine biosynthesis II: 3, 3
- L-lysine biosynthesis VI: 3, 3
- cyanide degradation: 3, 1
- siroheme biosynthesis: 3, 1
- factor 430 biosynthesis: 3, 1
- coenzyme A biosynthesis I (prokaryotic): 3, 1
- adenosylcobinamide-GDP biosynthesis from cobyrinate a,c-diamide: 3, 2
- L-ascorbate biosynthesis VI (engineered pathway): 3, 1
- thioredoxin pathway: 3, 2
- adenine and adenosine salvage I: 2, 1
- (aminomethyl)phosphonate degradation: 2, 1
- glyphosate degradation III: 2, 1
- L-carnitine degradation III: 2, 2
- L-malate degradation II: 2, 2
- purine nucleobases degradation II (anaerobic): 2, 2
- (S)-lactate fermentation to propanoate, acetate and hydrogen: 2, 2
- TCA cycle IV (2-oxoglutarate decarboxylase): 2, 3
- partial TCA cycle (obligate autotrophs): 2, 3
- methylaspartate cycle: 2, 3
- TCA cycle V (2-oxoglutarate synthase): 2, 3
- TCA cycle VII (acetate-producers): 2, 3
- TCA cycle VI (Helicobacter): 2, 3
- TCA cycle I (prokaryotic): 2, 3
- CMP phosphorylation: 2, 1
- L-arginine degradation III (arginine decarboxylase/agmatinase pathway): 2, 2
- putrescine biosynthesis I: 2, 2
- UTP and CTP dephosphorylation II: 2, 1
- UTP and CTP dephosphorylation I: 2, 1
- L-tyrosine degradation II: 2, 1
- 4-hydroxyphenylpyruvate biosynthesis: 2, 1
- L-tyrosine degradation IV (to 4-methylphenol): 2, 1
- L-tyrosine degradation V (Stickland reaction): 2, 1
- indole-3-acetate biosynthesis VI (bacteria): 2, 1
- L-tryptophan degradation IV (via indole-3-lactate): 2, 1
- L-tyrosine degradation I: 2, 1
- L-tyrosine biosynthesis I: 2, 1
- PWY-8017-2: 2, 1
- pseudouridine degradation: 2, 1
- dTDP-L-rhamnose biosynthesis: 2, 1
- glucose and glucose-1-phosphate degradation: 2, 1
- GDP-glucose biosynthesis: 2, 1
- streptomycin biosynthesis: 2, 1
- glucosylglycerol biosynthesis: 2, 1
- CDP-6-deoxy-D-gulose biosynthesis: 2, 1
- inosine-5'-phosphate biosynthesis I: 2, 1
- IMPSYN-HIGH-HCO3: 2, 1
- xanthine and xanthosine salvage: 2, 1
- adenine and adenosine salvage V: 2, 1
- purine deoxyribonucleosides degradation I: 2, 1
- adenosine nucleotides degradation II: 2, 1
- trehalose degradation VI (periplasmic): 2, 1
- tetrahydrofolate biosynthesis II: 2, 1
- tetrahydrofolate biosynthesis: 2, 1
- FOLATE-SYN-GS1: 2, 1
- pyrimidine deoxyribonucleotides biosynthesis from CTP: 2, 1
- chorismate biosynthesis from 3-dehydroquinate: 2, 2
- NAD salvage pathway I (PNC VI cycle): 2, 1
- L-tyrosine biosynthesis II: 2, 2
- L-phenylalanine biosynthesis II: 2, 2
- L-tyrosine biosynthesis III: 2, 2
- L-homoserine biosynthesis: 2, 1
- 3-dehydroquinate biosynthesis I: 2, 2
- formaldehyde assimilation II (assimilatory RuMP Cycle): 2, 1
- L-rhamnose degradation I: 2, 1
- heparin degradation: 2, 1
- heparan sulfate degradation: 2, 1
- fructose degradation: 2, 1
- D-arabinose degradation I: 2, 3
- fucose degradation: 2, 3
- 1,2-propanediol biosynthesis from lactate (engineered): 2, 1
- m-cresol degradation: 2, 1
- 1,3-dimethylbenzene degradation to 3-methylbenzoate: 2, 1
- 1,4-dimethylbenzene degradation to 4-methylbenzoate: 2, 1
- 3-chlorotoluene degradation II: 2, 1
- 2,5-xylenol and 3,5-xylenol degradation: 2, 1
- toluene degradation to benzoate: 2, 1
- tetrapyrrole biosynthesis I (from glutamate): 2, 2
- S-methyl-5'-thioadenosine degradation I: 2, 1
- 5'-deoxyadenosine degradation II: 2, 1
- adenosylcobalamin biosynthesis from adenosylcobinamide-GDP I: 2, 1
- adeninyl adenosylcobamide biosynthesis from adenosylcobinamide-GDP: 2, 1
- 2-methyladeninyl adenosylcobamide biosynthesis from adenosylcobinamide-GDP: 2, 1
- 5-methoxy-6-methylbenzimidazolyl adenosylcobamide biosynthesis from adenosylcobinamide-GDP: 2, 1
- 5-methoxybenzimidazolyl adenosylcobamide biosynthesis from adenosylcobinamide-GDP: 2, 1
- 5-methylbenzimidazolyl adenosylcobamide biosynthesis from adenosylcobinamide-GDP: 2, 1
- 5-hydroxybenzimidazolyl adenosylcobamide biosynthesis from adenosylcobinamide-GDP: 2, 1
- benzimidazolyl adenosylcobamide biosynthesis from adenosylcobinamide-GDP: 2, 1
- pyridoxal 5'-phosphate biosynthesis I: 2, 1
- L-serine biosynthesis I: 2, 1
- adenosylcobinamideGDP salvage from cobinamide II: 2, 1
- arsenate detoxification I: 2, 5
- EXC-STARCH-N27: 2, 3
- FD-NADH-OXIDO: 2, 1
- L-alanine biosynthesis III: 2, 1
- molybdopterin biosynthesis: 2, 1
- thiazole component of thiamine diphosphate biosynthesis II: 2, 1
- thiazole component of thiamine diphosphate biosynthesis I: 2, 1
- [2Fe-2S] iron-sulfur cluster biosynthesis: 2, 1
- tRNA-uridine 2-thiolation and selenation (bacteria): 2, 1
- bis(guanylyl molybdopterin) cofactor sulfurylation: 2, 1
- cytidylyl molybdenum cofactor sulfurylation: 2, 1
- THIAZOLE-SYN-GS1: 2, 1
- methylgallate degradation: 1, 1
- protocatechuate degradation I (meta-cleavage pathway): 1, 1
- glycine betaine degradation I: 1, 1
- glycine betaine degradation III: 1, 1
- L-serine degradation: 1, 1
- UDP-alpha-D-glucuronate biosynthesis (from UDP-glucose): 1, 1
- teichuronic acid biosynthesis (B. subtilis 168): 1, 1
- type I lipoteichoic acid biosynthesis (S. aureus): 1, 1
- L-lysine fermentation to acetate and butanoate: 1, 1
- purine nucleobases degradation I (anaerobic): 1, 1
- gallate degradation III (anaerobic): 1, 1
- acetate and ATP formation from acetyl-CoA I: 1, 1
- pyruvate fermentation to acetate II: 1, 1
- glycine degradation (Stickland reaction): 1, 1
- reductive glycine pathway of autotrophic CO2 fixation: 1, 1
- lactate fermentation to acetate, CO2 and hydrogen (Desulfovibrionales): 1, 1
- glyoxylate cycle: 1, 2
- glycine biosynthesis III: 1, 1
- L-alanine degradation I: 1, 1
- ansatrienin biosynthesis: 1, 1
- PWY-8072: 1, 1
- L-asparagine biosynthesis I: 1, 1
- L-asparagine biosynthesis II: 1, 1
- PWY-8419: 1, 1
- L-arginine degradation X (arginine monooxygenase pathway): 1, 1
- L-arginine degradation IV (arginine decarboxylase/agmatine deiminase pathway): 1, 1
- arginine dependent acid resistance: 1, 1
- putrescine biosynthesis II: 1, 1
- spermidine biosynthesis III: 1, 1
- D-cycloserine biosynthesis: 1, 1
- L-cysteine biosynthesis VII (from S-sulfo-L-cysteine): 1, 1
- L-homophenylalanine biosynthesis: 1, 1
- glycerol degradation I: 1, 1
- L-cysteine degradation III: 1, 1
- pyrimidine nucleobases salvage I: 1, 1
- pyruvate fermentation to propanoate I: 1, 1
- reductive TCA cycle I: 1, 1
- incomplete reductive TCA cycle: 1, 1
- reductive TCA cycle II: 1, 1
- PWY-8086-GS: 1, 1
- urea cycle: 1, 1
- L-arginine biosynthesis IV (archaebacteria): 1, 1
- D-galacturonate degradation I: 1, 1
- D-arabitol degradation: 1, 1
- xylitol degradation: 1, 1
- D-xylose degradation I: 1, 1
- L-glutamate degradation IX (via 4-aminobutanoate): 1, 1
- taurine biosynthesis I: 1, 1
- L-threonine biosynthesis: 1, 1
- pentose phosphate pathway (non-oxidative branch): 1, 1
- L-lysine biosynthesis V: 1, 1
- L-lysine degradation V: 1, 1
- lactate biosynthesis (archaea): 1, 1
- PWY-8440: 1, 1
- L-lysine biosynthesis III: 1, 1
- dipicolinate biosynthesis: 1, 1
- NAD salvage pathway II (PNC IV cycle): 1, 1
- glycerol degradation III: 1, 1
- D-arabinose degradation IV: 1, 1
- tetrapyrrole biosynthesis II (from glycine): 1, 1
- galactitol degradation: 1, 0
- lactose and galactose degradation I: 1, 0
- chondroitin sulfate degradation I (bacterial): 1, 1
- L-arginine degradation II (AST pathway): 1, 1
- UDP-N,N'-diacetylbacillosamine biosynthesis: 1, 1
- CMP-diacetamido-8-epilegionaminic acid biosynthesis: 1, 1
- D-galactarate degradation II: 1, 1
- dTDP-3-acetamido-3,6-dideoxy-alpha-D-glucose biosynthesis: 1, 1
- dTDP-alpha-D-mycaminose biosynthesis: 1, 1
- aminopropanol phosphate biosynthesis I: 1, 1
- pyrimidine deoxyribonucleotides de novo biosynthesis III: 1, 1
- PI-ABC-TRANS: 1, 1
- arsenate detoxification III (mycothiol): 1, 4
- arsenate detoxification II: 1, 4
- roxarsone degradation I: 1, 4
- molybdenum cofactor biosynthesis: 1, 1
- L-homocysteine biosynthesis: 1, 1
- S-methyl-5-thio-alpha-D-ribose 1-phosphate degradation II: 1, 1
- S-methyl-5-thio-alpha-D-ribose 1-phosphate degradation III: 1, 1
- octane oxidation: 1, 1
- pyrimidine deoxyribonucleotide phosphorylation: 1, 1
- glutaminyl-tRNAgln biosynthesis via transamidation: 1, 1
- polymyxin resistance: 1, 1
- 2-O-alpha-mannosyl-D-glycerate degradation: 1, 1
- formaldehyde assimilation I (serine pathway): 1, 1
- 2-deoxy-D-ribose degradation II: 1, 1
- photorespiration II: 1, 1
- L-malate degradation I: 1, 1
- L-arginine degradation IX (arginine:pyruvate transaminase pathway): 1, 1
- succinate fermentation to butanoate: 1, 1
- crotonyl-CoA/ethylmalonyl-CoA/hydroxybutyryl-CoA cycle (engineered): 1, 1
- tetrahydromethanopterin biosynthesis: 1, 1
- NADP-RED-FD-NADH: 1, 1
- (1,4)-beta-D-xylan degradation: 1, 1

Biomass reaction Bacterial Gram-negative biomass reaction: 34.9229 H2O + 40.1655 ATP + 0.00394667 NAD + 0.00394667 NADP + 0.204843 L-Serine + 0.249808 L-Glutamate + 0.249808 L-Glutamine + 0.00394667 CoA + 0.136423 UTP + 0.228825 L-Aspartate + 0.487626 L-Alanine + 0.581554 Glycine + 0.203371 GTP + 0.228825 L-Asparagine + 0.280785 L-Arginine + 0.126317 CTP + 0.0539586 L-Tryptophan + 0.175865 L-Phenylalanine + 0.1309 L-Tyrosine + 0.0869334 L-Cysteine + 0.00394667 Tetrahydrofolate + 0.240815 L-Threonine + 0.427672 L-Leucine + 0.0246833 dATP + 0.00394667 Putrescine + 0.401692 L-Valine + 0.00394667 10-Formyltetrahydrofolate + 0.025486 dGTP + 0.00729432 Sulfate + 0.0246833 TTP + 0.275789 L-Isoleucine + 0.025486 dCTP + 0.00394667 S-Adenosyl-L-methionine + 0.00394667 FAD + 0.00394667 Heme + 0.32575 L-Lysine + 0.0899311 L-Histidine + 0.209839 L-Proline + 0.00729432 Co2+ + 0.00394667 Spermidine + 0.00729432 fe3 + 0.00729432 Fe2+ + 0.00394667 GSH + 0.00729432 Cl- + 0.00729432 Cu2+ + 0.00729432 Mg + 0.00729432 Zn2+ + 0.145888 L-Methionine + 0.00729432 Ca2+ + 0.00729432 K+ + 0.00729432 Mn2+ + 0.00394667 TPP + 0.00394667 ACP + 0.00394667 5-Methyltetrahydrofolate + 0.00394667 Pyridoxal phosphate + 0.00394667 Riboflavin + 0.00394667 Calomide + 0.00394667 Siroheme + 0.0104045 Phosphatidylglycerol dioctadecanoyl + 0.0104045 Stearoylcardiolipin (B. subtilis) + 0.0104045 Diisoheptadecanoylphosphatidylglycerol + 0.0104045 Isoheptadecanoylcardiolipin (B. subtilis) + 0.0104045 Dianteisoheptadecanoylphosphatidylglycerol + 0.0104045 Anteisoheptadecanoylcardiolipin (B. subtilis) + 0.0104045 phosphatidylethanolamine dioctadecanoyl + 0.0104045 Dianteisoheptadecanoylphosphatidylethanolamine + 0.0104045 Diisoheptadecanoylphosphatidylethanolamine + 0.0137989 core oligosaccharide lipid A + 0.0137989 Bactoprenyl diphosphate + 0.0137989 Peptidoglycan polymer (n subunits) => 0.731926 PPi + 40 H+ + 40 ADP + 39.9927 Phosphate + 0.00394667 Dimethylbenzimidazole + 0.00394667 apo-ACP + 0.00394667 Cobinamide + 0.0137989 Peptidoglycan polymer (n-1 subunits) + Biomass